One subsystem of Rectum.out.p_ctg.gfa.seq.fa.len.circular.fa.121 (ParkinsonLab/ChickenGIT_modeling), a genome-scale metabolic model of an organism or community that the file does not name: 8 reactions and 5 genes.

1. ATP:L-aspartate 4-phosphotransferase, EC 2.7.2.4
   ATP + L-Aspartate <=> ADP + 4-Phospho-L-aspartate  (cytosol)
   KEGG R00480; MetaNetX MNXR96085

2. L-Aspartate-4-semialdehyde:NADP+ oxidoreductase (phosphorylating), EC 1.2.1.11
   Phosphate + NADP + L-Aspartate4-semialdehyde <=> H+ + NADPH + 4-Phospho-L-aspartate  (cytosol)
   Genes: Rectum_out_p_ctg_gfa_seq_fa_len_circular_754590_755555
   KEGG R02291; MetaNetX MNXR96039

3. L-Aspartate-4-semialdehyde hydro-lyase (adding pyruvate and cyclizing), EC 4.3.3.7, 4.2.1.52
   Pyruvate + L-Aspartate4-semialdehyde => H2O + H+ + (2S,4S)-4-Hydroxy-2,3,4,5-tetrahydrodipicolinate  (cytosol)
   Genes: Rectum_out_p_ctg_gfa_seq_fa_len_circular_629067_629885

4. 2,3,4,5-Tetrahydrodipicolinate:NAD+ oxidoreductase, EC 1.17.1.8, 1.3.1.26
   H+ + NADH + (2S,4S)-4-Hydroxy-2,3,4,5-tetrahydrodipicolinate => H2O + NAD + tetrahydrodipicolinate  (cytosol)
   Genes: Rectum_out_p_ctg_gfa_seq_fa_len_circular_630103_630843

5. 2,3,4,5-Tetrahydrodipicolinate:NADP+ oxidoreductase, EC 1.17.1.8, 1.3.1.26
   H+ + NADPH + (2S,4S)-4-Hydroxy-2,3,4,5-tetrahydrodipicolinate => H2O + NADP + tetrahydrodipicolinate  (cytosol)
   Genes: Rectum_out_p_ctg_gfa_seq_fa_len_circular_630103_630843

6. LL-2,6-Diaminoheptanedioate 2-epimerase, EC 5.1.1.7
   LL-2,6-Diaminopimelate <=> meso-2,6-Diaminopimelate  (cytosol)
   Genes: Rectum_out_p_ctg_gfa_seq_fa_len_circular_1734425_1735249
   KEGG R02735; MetaNetX MNXR97143

7. meso-2,6-diaminoheptanedioate carboxy-lyase (L-lysine-forming), EC 4.1.1.20
   H+ + meso-2,6-Diaminopimelate => CO2 + L-Lysine  (cytosol)
   KEGG R00451; MetaNetX MNXR97141

8. LL-2,6-diaminoheptanedioate:2-oxoglutarate aminotransferase, EC 2.6.1.83
   2-Oxoglutarate + LL-2,6-Diaminopimelate => H2O + H+ + L-Glutamate + tetrahydrodipicolinate  (cytosol)
   Genes: Rectum_out_p_ctg_gfa_seq_fa_len_circular_1735601_1736560
   KEGG R07613; MetaNetX MNXR97144

Genes: Rectum_out_p_ctg_gfa_seq_fa_len_circular_754590_755555, Rectum_out_p_ctg_gfa_seq_fa_len_circular_629067_629885, Rectum_out_p_ctg_gfa_seq_fa_len_circular_1734425_1735249, Rectum_out_p_ctg_gfa_seq_fa_len_circular_630103_630843, Rectum_out_p_ctg_gfa_seq_fa_len_circular_1735601_1736560

Subsystem: L-lysine biosynthesis VI